Purine metabolism (De novo) in an organism or community that the file does not name
Subsystem of SRR9221964.asm1 (Gibbons-Lab/2021_microbiome_course_data), a genome-scale metabolic model of an organism or community that the file does not name. It holds 3 reactions and 4 genes.
The model file names no subsystems; reactions are grouped by the subsystem or pathway that their identifiers have in BiGG, VMH, KEGG or MetaCyc, so a group may be only a fragment of its pathway.

reaction | equation | compartment | EC | gene rule | PMID
PPRGL: Phosphoribosylamine---glycine ligase | ATP + Glycine + 5-Phospho-beta-D-ribosylamine ⇌ ADP + N1-(5-Phospho-D-ribosyl)glycinamide + H+ + Phosphate | cytosol | 6.3.4.13 | k141_1484_3 | -
PRFGCL: Phosphoribosylformylglycinamidine cyclo-ligase | ATP + 2-(Formamido)-N1-(5-phospho-D-ribosyl)acetamidine → ADP + 5-amino-1-(5-phospho-D-ribosyl)imidazole + Phosphate + H+ | cytosol | 6.3.3.1 | k141_1484_6 | -
AIRC1: Phosphoribosylaminoimidazole carboxylase  ATP dependent | 5-amino-1-(5-phospho-D-ribosyl)imidazole + ATP + CO2 + H2O → 5-amino-1-(5-phospho-D-ribosyl)imidazole-4-carboxylate + ADP + 2 H+ + Phosphate | cytosol | - | k141_1484_10 and k141_1484_11 | -